A KEGG organism pathway
Organism: Escherichia coli BL21-Gold(DE3)pLysS AG (Prokaryotes > Bacteria > Enterobacteria > Escherichia)
Projected from a reference pathway through KEGG orthologs, so not all of it need apply to this organism.

## Genes
* ECBD_1608: Undecaprenyl-phosphate glucose phosphotransferase [K03606; EC 2.7.8.31]
* ECBD_1605: glycosyl transferase group 1 [K03208]
* ECBD_1601: transferase hexapeptide repeat containing protein [K03818; EC 2.3.1.-]
* ECBD_1600: glycosyl transferase family 2 [K13683; EC 2.4.-.-]
* ECBD_1598: glycosyl transferase [K13684; EC 2.4.-.-]
* ECBD_1597: putative colanic acid biosynthesis acetyltransferase WcaB [K03819; EC 2.3.1.-]
* ECBD_1596: glycosyl transferase family 2 [K25875]
* ECBD_1611: glycosyl transferase group 1 [K16703; EC 2.4.-.-]
* ECBD_1610: polysaccharide pyruvyl transferase [K16710]
* ECBD_4255: undecaprenyl-phosphate alpha-N-acetylglucosaminyl 1-phosphatetransferase [K02851; EC 2.7.8.33, 2.7.8.35]
* ECBD_4244: glycosyl transferase, WecB/TagA/CpsF family [K02852; EC 2.4.1.180]
* ECBD_4246: 4-alpha-L-fucosyltransferase [K12582; EC 2.4.1.325]
* ECBD_2572: Glycosyltransferase probably involved in cell wall biogenesis-like protein [K11936; EC 2.4.1.-]
* ECBD_2573: conserved hypothetical protein [K11937]
* ECBD_0118: serine O-acetyltransferase [K00640; EC 2.3.1.30]

This pathway is Exopolysaccharide biosynthesis - Escherichia coli BL21-Gold(DE3)pLysS AG.
KEGG pathway ebd00543
Class: Metabolism > Glycan biosynthesis and metabolism

Extracellular polysaccharides or exopolysaccharides (EPS) are diverse macromolecules synthesized by microorganisms and secreted into the surrounding environment. Major parts of biofilms for bacterial communities are formed by exopolysaccharides, such as colonic acid, alginate, Psl polysaccharide, poly-N-acetyl-glucosamine and vibrio polysaccharide. Other examples of EPSs include amylovoran and stewartan in plant-pathogenic bacteria, as well as industrially used xanthan.
